Organism: Homo sapiens

## Associated metabolites
TG(22:0/22:4(7Z,10Z,13Z,16Z)/20:1(11Z)); TG(22:0/22:4(7Z,10Z,13Z,16Z)/20:3(5Z,8Z,11Z)); TG(22:0/22:4(7Z,10Z,13Z,16Z)/22:1(13Z)); TG(22:0/22:4(7Z,10Z,13Z,16Z)/24:1(15Z)); TG(22:0/22:4(7Z,10Z,13Z,16Z)/18:2(9Z,12Z)); TG(22:0/22:4(7Z,10Z,13Z,16Z)/18:3(6Z,9Z,12Z)); TG(22:0/22:4(7Z,10Z,13Z,16Z)/20:2n6); TG(22:0/22:4(7Z,10Z,13Z,16Z)/20:3n6); TG(22:0/22:4(7Z,10Z,13Z,16Z)/20:4(5Z,8Z,11Z,14Z)); TG(22:0/22:4(7Z,10Z,13Z,16Z)/22:2(13Z,16Z)); TG(22:0/22:4(7Z,10Z,13Z,16Z)/22:4(7Z,10Z,13Z,16Z)); TG(22:0/22:4(7Z,10Z,13Z,16Z)/22:5(4Z,7Z,10Z,13Z,16Z)); TG(22:0/22:4(7Z,10Z,13Z,16Z)/18:3(9Z,12Z,15Z)); TG(22:0/22:4(7Z,10Z,13Z,16Z)/18:4(6Z,9Z,12Z,15Z)); TG(22:0/22:4(7Z,10Z,13Z,16Z)/20:4(8Z,11Z,14Z,17Z)); TG(22:0/22:4(7Z,10Z,13Z,16Z)/20:5(5Z,8Z,11Z,14Z,17Z)); TG(22:0/22:4(7Z,10Z,13Z,16Z)/22:5(7Z,10Z,13Z,16Z,19Z)); TG(22:0/22:4(7Z,10Z,13Z,16Z)/22:6(4Z,7Z,10Z,13Z,16Z,19Z)); TG(22:0/22:4(7Z,10Z,13Z,16Z)/O-18:0); TG(22:0/22:5(4Z,7Z,10Z,13Z,16Z)/22:0); TG(22:0/22:5(4Z,7Z,10Z,13Z,16Z)/24:0); TG(22:0/22:5(4Z,7Z,10Z,13Z,16Z)/14:1(9Z)); TG(22:0/22:5(4Z,7Z,10Z,13Z,16Z)/16:1(9Z)); TG(22:0/22:5(4Z,7Z,10Z,13Z,16Z)/18:1(11Z)); TG(22:0/22:5(4Z,7Z,10Z,13Z,16Z)/18:1(9Z)); TG(22:0/22:5(4Z,7Z,10Z,13Z,16Z)/20:1(11Z)); TG(22:0/22:5(4Z,7Z,10Z,13Z,16Z)/20:3(5Z,8Z,11Z)); TG(22:0/22:5(4Z,7Z,10Z,13Z,16Z)/22:1(13Z)); TG(22:0/22:5(4Z,7Z,10Z,13Z,16Z)/24:1(15Z)); TG(22:0/22:5(4Z,7Z,10Z,13Z,16Z)/18:2(9Z,12Z)); TG(22:0/22:5(4Z,7Z,10Z,13Z,16Z)/18:3(6Z,9Z,12Z)); TG(22:0/22:5(4Z,7Z,10Z,13Z,16Z)/20:2n6); TG(22:0/22:5(4Z,7Z,10Z,13Z,16Z)/20:3n6); TG(22:0/22:5(4Z,7Z,10Z,13Z,16Z)/20:4(5Z,8Z,11Z,14Z)); TG(22:0/22:5(4Z,7Z,10Z,13Z,16Z)/22:2(13Z,16Z)); TG(22:0/22:5(4Z,7Z,10Z,13Z,16Z)/22:4(7Z,10Z,13Z,16Z)); TG(22:0/22:5(4Z,7Z,10Z,13Z,16Z)/22:5(4Z,7Z,10Z,13Z,16Z)); TG(22:0/22:5(4Z,7Z,10Z,13Z,16Z)/18:3(9Z,12Z,15Z)); TG(22:0/22:5(4Z,7Z,10Z,13Z,16Z)/18:4(6Z,9Z,12Z,15Z)); TG(22:0/22:5(4Z,7Z,10Z,13Z,16Z)/20:4(8Z,11Z,14Z,17Z)); TG(22:0/22:5(4Z,7Z,10Z,13Z,16Z)/20:5(5Z,8Z,11Z,14Z,17Z)); TG(22:0/22:5(4Z,7Z,10Z,13Z,16Z)/22:5(7Z,10Z,13Z,16Z,19Z)); TG(22:0/22:5(4Z,7Z,10Z,13Z,16Z)/22:6(4Z,7Z,10Z,13Z,16Z,19Z)); TG(22:0/22:5(4Z,7Z,10Z,13Z,16Z)/O-18:0); TG(22:0/18:3(9Z,12Z,15Z)/22:0); TG(22:0/18:3(9Z,12Z,15Z)/24:0); TG(22:0/18:3(9Z,12Z,15Z)/14:1(9Z)); TG(22:0/18:3(9Z,12Z,15Z)/16:1(9Z)); TG(22:0/18:3(9Z,12Z,15Z)/18:1(11Z)); TG(22:0/18:3(9Z,12Z,15Z)/18:1(9Z)); TG(22:0/18:3(9Z,12Z,15Z)/20:1(11Z)); TG(22:0/18:3(9Z,12Z,15Z)/20:3(5Z,8Z,11Z)); TG(22:0/18:3(9Z,12Z,15Z)/22:1(13Z)); TG(22:0/18:3(9Z,12Z,15Z)/24:1(15Z)); TG(22:0/18:3(9Z,12Z,15Z)/18:2(9Z,12Z)); TG(22:0/18:3(9Z,12Z,15Z)/18:3(6Z,9Z,12Z)); TG(22:0/18:3(9Z,12Z,15Z)/20:2n6); TG(22:0/18:3(9Z,12Z,15Z)/20:3n6); TG(22:0/18:3(9Z,12Z,15Z)/20:4(5Z,8Z,11Z,14Z)); TG(22:0/18:3(9Z,12Z,15Z)/22:2(13Z,16Z)); TG(22:0/18:3(9Z,12Z,15Z)/22:4(7Z,10Z,13Z,16Z)); TG(22:0/18:3(9Z,12Z,15Z)/22:5(4Z,7Z,10Z,13Z,16Z)); TG(22:0/18:3(9Z,12Z,15Z)/18:3(9Z,12Z,15Z)); TG(22:0/18:3(9Z,12Z,15Z)/18:4(6Z,9Z,12Z,15Z)); TG(22:0/18:3(9Z,12Z,15Z)/20:4(8Z,11Z,14Z,17Z)); TG(22:0/18:3(9Z,12Z,15Z)/20:5(5Z,8Z,11Z,14Z,17Z)); TG(22:0/18:3(9Z,12Z,15Z)/22:5(7Z,10Z,13Z,16Z,19Z)); TG(22:0/18:3(9Z,12Z,15Z)/22:6(4Z,7Z,10Z,13Z,16Z,19Z)); TG(22:0/18:3(9Z,12Z,15Z)/O-18:0); TG(22:0/18:4(6Z,9Z,12Z,15Z)/22:0); TG(22:0/18:4(6Z,9Z,12Z,15Z)/24:0); TG(22:0/18:4(6Z,9Z,12Z,15Z)/14:1(9Z)); TG(22:0/18:4(6Z,9Z,12Z,15Z)/16:1(9Z)); TG(22:0/18:4(6Z,9Z,12Z,15Z)/18:1(11Z)); TG(22:0/18:4(6Z,9Z,12Z,15Z)/18:1(9Z)); TG(22:0/18:4(6Z,9Z,12Z,15Z)/20:1(11Z)); TG(22:0/18:4(6Z,9Z,12Z,15Z)/20:3(5Z,8Z,11Z)); TG(22:0/18:4(6Z,9Z,12Z,15Z)/22:1(13Z)); TG(22:0/18:4(6Z,9Z,12Z,15Z)/24:1(15Z)); TG(22:0/18:4(6Z,9Z,12Z,15Z)/18:2(9Z,12Z)); TG(22:0/18:4(6Z,9Z,12Z,15Z)/18:3(6Z,9Z,12Z)); TG(22:0/18:4(6Z,9Z,12Z,15Z)/20:2n6); TG(22:0/18:4(6Z,9Z,12Z,15Z)/20:3n6); TG(22:0/18:4(6Z,9Z,12Z,15Z)/20:4(5Z,8Z,11Z,14Z)); TG(22:0/18:4(6Z,9Z,12Z,15Z)/22:2(13Z,16Z)); TG(22:0/18:4(6Z,9Z,12Z,15Z)/22:4(7Z,10Z,13Z,16Z)); TG(22:0/18:4(6Z,9Z,12Z,15Z)/22:5(4Z,7Z,10Z,13Z,16Z)); TG(22:0/18:4(6Z,9Z,12Z,15Z)/18:3(9Z,12Z,15Z)); TG(22:0/18:4(6Z,9Z,12Z,15Z)/18:4(6Z,9Z,12Z,15Z)); TG(22:0/18:4(6Z,9Z,12Z,15Z)/20:4(8Z,11Z,14Z,17Z)); TG(22:0/18:4(6Z,9Z,12Z,15Z)/20:5(5Z,8Z,11Z,14Z,17Z)); TG(22:0/18:4(6Z,9Z,12Z,15Z)/22:5(7Z,10Z,13Z,16Z,19Z)); TG(22:0/18:4(6Z,9Z,12Z,15Z)/22:6(4Z,7Z,10Z,13Z,16Z,19Z)); TG(22:0/18:4(6Z,9Z,12Z,15Z)/O-18:0); TG(22:0/20:4(8Z,11Z,14Z,17Z)/22:0); TG(22:0/20:4(8Z,11Z,14Z,17Z)/24:0); TG(22:0/20:4(8Z,11Z,14Z,17Z)/14:1(9Z)); TG(22:0/20:4(8Z,11Z,14Z,17Z)/16:1(9Z)); TG(22:0/20:4(8Z,11Z,14Z,17Z)/18:1(11Z)); TG(22:0/20:4(8Z,11Z,14Z,17Z)/18:1(9Z)); TG(22:0/20:4(8Z,11Z,14Z,17Z)/20:1(11Z)); TG(22:0/20:4(8Z,11Z,14Z,17Z)/20:3(5Z,8Z,11Z)); TG(22:0/20:4(8Z,11Z,14Z,17Z)/22:1(13Z)); TG(22:0/20:4(8Z,11Z,14Z,17Z)/24:1(15Z)); TG(22:0/20:4(8Z,11Z,14Z,17Z)/18:2(9Z,12Z)); TG(22:0/20:4(8Z,11Z,14Z,17Z)/18:3(6Z,9Z,12Z)); TG(22:0/20:4(8Z,11Z,14Z,17Z)/20:2n6); TG(22:0/20:4(8Z,11Z,14Z,17Z)/20:3n6); TG(22:0/20:4(8Z,11Z,14Z,17Z)/20:4(5Z,8Z,11Z,14Z)); TG(22:0/20:4(8Z,11Z,14Z,17Z)/22:2(13Z,16Z)); TG(22:0/20:4(8Z,11Z,14Z,17Z)/22:4(7Z,10Z,13Z,16Z)); TG(22:0/20:4(8Z,11Z,14Z,17Z)/22:5(4Z,7Z,10Z,13Z,16Z)); TG(22:0/20:4(8Z,11Z,14Z,17Z)/18:3(9Z,12Z,15Z)); TG(22:0/20:4(8Z,11Z,14Z,17Z)/18:4(6Z,9Z,12Z,15Z)); TG(22:0/20:4(8Z,11Z,14Z,17Z)/20:4(8Z,11Z,14Z,17Z)); TG(22:0/20:4(8Z,11Z,14Z,17Z)/20:5(5Z,8Z,11Z,14Z,17Z)); TG(22:0/20:4(8Z,11Z,14Z,17Z)/22:5(7Z,10Z,13Z,16Z,19Z)); TG(22:0/20:4(8Z,11Z,14Z,17Z)/22:6(4Z,7Z,10Z,13Z,16Z,19Z)); TG(22:0/20:4(8Z,11Z,14Z,17Z)/O-18:0); TG(22:0/20:5(5Z,8Z,11Z,14Z,17Z)/22:0); TG(22:0/20:5(5Z,8Z,11Z,14Z,17Z)/24:0); TG(22:0/20:5(5Z,8Z,11Z,14Z,17Z)/14:1(9Z)); TG(22:0/20:5(5Z,8Z,11Z,14Z,17Z)/16:1(9Z)); TG(22:0/20:5(5Z,8Z,11Z,14Z,17Z)/18:1(11Z)); TG(22:0/20:5(5Z,8Z,11Z,14Z,17Z)/18:1(9Z)); TG(22:0/20:5(5Z,8Z,11Z,14Z,17Z)/20:1(11Z)); TG(22:0/20:5(5Z,8Z,11Z,14Z,17Z)/20:3(5Z,8Z,11Z)); TG(22:0/20:5(5Z,8Z,11Z,14Z,17Z)/22:1(13Z)); TG(22:0/20:5(5Z,8Z,11Z,14Z,17Z)/24:1(15Z)); TG(22:0/20:5(5Z,8Z,11Z,14Z,17Z)/18:2(9Z,12Z)); TG(22:0/20:5(5Z,8Z,11Z,14Z,17Z)/18:3(6Z,9Z,12Z)); TG(22:0/20:5(5Z,8Z,11Z,14Z,17Z)/20:2n6); TG(22:0/20:5(5Z,8Z,11Z,14Z,17Z)/20:3n6); TG(22:0/20:5(5Z,8Z,11Z,14Z,17Z)/20:4(5Z,8Z,11Z,14Z)); TG(22:0/20:5(5Z,8Z,11Z,14Z,17Z)/22:2(13Z,16Z)); TG(22:0/20:5(5Z,8Z,11Z,14Z,17Z)/22:4(7Z,10Z,13Z,16Z)); TG(22:0/20:5(5Z,8Z,11Z,14Z,17Z)/22:5(4Z,7Z,10Z,13Z,16Z)); TG(22:0/20:5(5Z,8Z,11Z,14Z,17Z)/18:3(9Z,12Z,15Z)); TG(22:0/20:5(5Z,8Z,11Z,14Z,17Z)/18:4(6Z,9Z,12Z,15Z)); TG(22:0/20:5(5Z,8Z,11Z,14Z,17Z)/20:4(8Z,11Z,14Z,17Z)); TG(22:0/20:5(5Z,8Z,11Z,14Z,17Z)/20:5(5Z,8Z,11Z,14Z,17Z)); TG(22:0/20:5(5Z,8Z,11Z,14Z,17Z)/22:5(7Z,10Z,13Z,16Z,19Z)); TG(22:0/20:5(5Z,8Z,11Z,14Z,17Z)/22:6(4Z,7Z,10Z,13Z,16Z,19Z)); TG(22:0/20:5(5Z,8Z,11Z,14Z,17Z)/O-18:0); TG(22:0/22:5(7Z,10Z,13Z,16Z,19Z)/22:0); TG(22:0/22:5(7Z,10Z,13Z,16Z,19Z)/24:0); TG(22:0/22:5(7Z,10Z,13Z,16Z,19Z)/14:1(9Z)); TG(22:0/22:5(7Z,10Z,13Z,16Z,19Z)/16:1(9Z)); TG(22:0/22:5(7Z,10Z,13Z,16Z,19Z)/18:1(11Z)); TG(22:0/22:5(7Z,10Z,13Z,16Z,19Z)/18:1(9Z)); TG(22:0/22:5(7Z,10Z,13Z,16Z,19Z)/20:1(11Z)); TG(22:0/22:5(7Z,10Z,13Z,16Z,19Z)/20:3(5Z,8Z,11Z)); TG(22:0/22:5(7Z,10Z,13Z,16Z,19Z)/22:1(13Z)); TG(22:0/22:5(7Z,10Z,13Z,16Z,19Z)/24:1(15Z)); TG(22:0/22:5(7Z,10Z,13Z,16Z,19Z)/18:2(9Z,12Z)); TG(22:0/22:5(7Z,10Z,13Z,16Z,19Z)/18:3(6Z,9Z,12Z)); TG(22:0/22:5(7Z,10Z,13Z,16Z,19Z)/20:2n6); TG(22:0/22:5(7Z,10Z,13Z,16Z,19Z)/20:3n6); TG(22:0/22:5(7Z,10Z,13Z,16Z,19Z)/20:4(5Z,8Z,11Z,14Z)); TG(22:0/22:5(7Z,10Z,13Z,16Z,19Z)/22:2(13Z,16Z)); TG(22:0/22:5(7Z,10Z,13Z,16Z,19Z)/22:4(7Z,10Z,13Z,16Z)); TG(22:0/22:5(7Z,10Z,13Z,16Z,19Z)/22:5(4Z,7Z,10Z,13Z,16Z)); TG(22:0/22:5(7Z,10Z,13Z,16Z,19Z)/18:3(9Z,12Z,15Z)); TG(22:0/22:5(7Z,10Z,13Z,16Z,19Z)/18:4(6Z,9Z,12Z,15Z)); TG(22:0/22:5(7Z,10Z,13Z,16Z,19Z)/20:4(8Z,11Z,14Z,17Z)); TG(22:0/22:5(7Z,10Z,13Z,16Z,19Z)/20:5(5Z,8Z,11Z,14Z,17Z)); TG(22:0/22:5(7Z,10Z,13Z,16Z,19Z)/22:5(7Z,10Z,13Z,16Z,19Z)); TG(22:0/22:5(7Z,10Z,13Z,16Z,19Z)/22:6(4Z,7Z,10Z,13Z,16Z,19Z)); TG(22:0/22:5(7Z,10Z,13Z,16Z,19Z)/O-18:0); TG(22:0/22:6(4Z,7Z,10Z,13Z,16Z,19Z)/22:0); TG(22:0/22:6(4Z,7Z,10Z,13Z,16Z,19Z)/24:0); TG(22:0/22:6(4Z,7Z,10Z,13Z,16Z,19Z)/14:1(9Z)); TG(22:0/22:6(4Z,7Z,10Z,13Z,16Z,19Z)/16:1(9Z)); TG(22:0/22:6(4Z,7Z,10Z,13Z,16Z,19Z)/18:1(11Z)); TG(22:0/22:6(4Z,7Z,10Z,13Z,16Z,19Z)/18:1(9Z)); TG(22:0/22:6(4Z,7Z,10Z,13Z,16Z,19Z)/20:1(11Z)); TG(22:0/22:6(4Z,7Z,10Z,13Z,16Z,19Z)/20:3(5Z,8Z,11Z)); TG(22:0/22:6(4Z,7Z,10Z,13Z,16Z,19Z)/22:1(13Z)); TG(22:0/22:6(4Z,7Z,10Z,13Z,16Z,19Z)/24:1(15Z)); TG(22:0/22:6(4Z,7Z,10Z,13Z,16Z,19Z)/18:2(9Z,12Z)); TG(22:0/22:6(4Z,7Z,10Z,13Z,16Z,19Z)/18:3(6Z,9Z,12Z)); TG(22:0/22:6(4Z,7Z,10Z,13Z,16Z,19Z)/20:2n6); TG(22:0/22:6(4Z,7Z,10Z,13Z,16Z,19Z)/20:3n6); TG(22:0/22:6(4Z,7Z,10Z,13Z,16Z,19Z)/20:4(5Z,8Z,11Z,14Z)); TG(22:0/22:6(4Z,7Z,10Z,13Z,16Z,19Z)/22:2(13Z,16Z)); TG(22:0/22:6(4Z,7Z,10Z,13Z,16Z,19Z)/22:4(7Z,10Z,13Z,16Z)); TG(22:0/22:6(4Z,7Z,10Z,13Z,16Z,19Z)/22:5(4Z,7Z,10Z,13Z,16Z)); TG(22:0/22:6(4Z,7Z,10Z,13Z,16Z,19Z)/18:3(9Z,12Z,15Z)); TG(22:0/22:6(4Z,7Z,10Z,13Z,16Z,19Z)/18:4(6Z,9Z,12Z,15Z)); TG(22:0/22:6(4Z,7Z,10Z,13Z,16Z,19Z)/20:4(8Z,11Z,14Z,17Z)); TG(22:0/22:6(4Z,7Z,10Z,13Z,16Z,19Z)/20:5(5Z,8Z,11Z,14Z,17Z)); TG(22:0/22:6(4Z,7Z,10Z,13Z,16Z,19Z)/22:5(7Z,10Z,13Z,16Z,19Z)); TG(22:0/22:6(4Z,7Z,10Z,13Z,16Z,19Z)/22:6(4Z,7Z,10Z,13Z,16Z,19Z)); TG(22:0/22:6(4Z,7Z,10Z,13Z,16Z,19Z)/O-18:0); TG(22:0/O-18:0/22:0); TG(22:0/O-18:0/24:0); TG(22:0/O-18:0/14:1(9Z)); TG(22:0/O-18:0/16:1(9Z)); TG(22:0/O-18:0/18:1(11Z)); TG(22:0/O-18:0/18:1(9Z)); TG(22:0/O-18:0/20:1(11Z)); TG(22:0/O-18:0/20:3(5Z,8Z,11Z)); TG(22:0/O-18:0/22:1(13Z)); TG(22:0/O-18:0/24:1(15Z)); TG(22:0/O-18:0/18:2(9Z,12Z)); TG(22:0/O-18:0/18:3(6Z,9Z,12Z)); TG(22:0/O-18:0/20:2n6); TG(22:0/O-18:0/20:3n6); TG(22:0/O-18:0/20:4(5Z,8Z,11Z,14Z)); TG(22:0/O-18:0/22:2(13Z,16Z)); TG(22:0/O-18:0/22:4(7Z,10Z,13Z,16Z)); TG(22:0/O-18:0/22:5(4Z,7Z,10Z,13Z,16Z)); TG(22:0/O-18:0/18:3(9Z,12Z,15Z)); TG(22:0/O-18:0/18:4(6Z,9Z,12Z,15Z)); TG(22:0/O-18:0/20:4(8Z,11Z,14Z,17Z)); TG(22:0/O-18:0/20:5(5Z,8Z,11Z,14Z,17Z)); TG(22:0/O-18:0/22:5(7Z,10Z,13Z,16Z,19Z)); TG(22:0/O-18:0/22:6(4Z,7Z,10Z,13Z,16Z,19Z)); TG(24:0/14:0/24:0); TG(24:0/14:0/14:1(9Z)); TG(24:0/14:0/16:1(9Z)); TG(24:0/14:0/18:1(11Z)); TG(24:0/14:0/18:1(9Z)); TG(24:0/14:0/20:1(11Z)); TG(24:0/14:0/20:3(5Z,8Z,11Z)); TG(24:0/14:0/22:1(13Z)); TG(24:0/14:0/24:1(15Z)); TG(24:0/14:0/18:2(9Z,12Z)); TG(24:0/14:0/18:3(6Z,9Z,12Z)); TG(24:0/14:0/20:2n6); TG(24:0/14:0/20:3n6); TG(24:0/14:0/20:4(5Z,8Z,11Z,14Z)); TG(24:0/14:0/22:2(13Z,16Z)); TG(24:0/14:0/22:4(7Z,10Z,13Z,16Z)); TG(24:0/14:0/22:5(4Z,7Z,10Z,13Z,16Z)); TG(24:0/14:0/18:3(9Z,12Z,15Z)); TG(24:0/14:0/18:4(6Z,9Z,12Z,15Z)); TG(24:0/14:0/20:4(8Z,11Z,14Z,17Z)); TG(24:0/14:0/20:5(5Z,8Z,11Z,14Z,17Z)); TG(24:0/14:0/22:5(7Z,10Z,13Z,16Z,19Z)); TG(24:0/14:0/22:6(4Z,7Z,10Z,13Z,16Z,19Z)); TG(24:0/14:0/O-18:0); TG(24:0/15:0/24:0); TG(24:0/15:0/14:1(9Z)); TG(24:0/15:0/16:1(9Z)); TG(24:0/15:0/18:1(11Z)); TG(24:0/15:0/18:1(9Z)); TG(24:0/15:0/20:1(11Z)); TG(24:0/15:0/20:3(5Z,8Z,11Z)); TG(24:0/15:0/22:1(13Z)); TG(24:0/15:0/24:1(15Z)); TG(24:0/15:0/18:2(9Z,12Z)); TG(24:0/15:0/18:3(6Z,9Z,12Z)); TG(24:0/15:0/20:2n6); TG(24:0/15:0/20:3n6); TG(24:0/15:0/20:4(5Z,8Z,11Z,14Z)); TG(24:0/15:0/22:2(13Z,16Z)); TG(24:0/15:0/22:4(7Z,10Z,13Z,16Z)); TG(24:0/15:0/22:5(4Z,7Z,10Z,13Z,16Z)); TG(24:0/15:0/18:3(9Z,12Z,15Z)); TG(24:0/15:0/18:4(6Z,9Z,12Z,15Z)); TG(24:0/15:0/20:4(8Z,11Z,14Z,17Z)); TG(24:0/15:0/20:5(5Z,8Z,11Z,14Z,17Z)); TG(24:0/15:0/22:5(7Z,10Z,13Z,16Z,19Z)); TG(24:0/15:0/22:6(4Z,7Z,10Z,13Z,16Z,19Z)); TG(24:0/15:0/O-18:0); TG(24:0/16:0/24:0); TG(24:0/16:0/14:1(9Z)); TG(24:0/16:0/16:1(9Z)); TG(24:0/16:0/18:1(11Z)); TG(24:0/16:0/18:1(9Z)); TG(24:0/16:0/20:1(11Z)); TG(24:0/16:0/20:3(5Z,8Z,11Z)); TG(24:0/16:0/22:1(13Z)); TG(24:0/16:0/24:1(15Z)); TG(24:0/16:0/18:2(9Z,12Z)); TG(24:0/16:0/18:3(6Z,9Z,12Z)); TG(24:0/16:0/20:2n6); TG(24:0/16:0/20:3n6); TG(24:0/16:0/20:4(5Z,8Z,11Z,14Z)); TG(24:0/16:0/22:2(13Z,16Z)); TG(24:0/16:0/22:4(7Z,10Z,13Z,16Z)); TG(24:0/16:0/22:5(4Z,7Z,10Z,13Z,16Z)); TG(24:0/16:0/18:3(9Z,12Z,15Z)); TG(24:0/16:0/18:4(6Z,9Z,12Z,15Z)); TG(24:0/16:0/20:4(8Z,11Z,14Z,17Z)); TG(24:0/16:0/20:5(5Z,8Z,11Z,14Z,17Z)); TG(24:0/16:0/22:5(7Z,10Z,13Z,16Z,19Z)); TG(24:0/16:0/22:6(4Z,7Z,10Z,13Z,16Z,19Z)); TG(24:0/16:0/O-18:0); TG(24:0/18:0/24:0); TG(24:0/18:0/14:1(9Z)); TG(24:0/18:0/16:1(9Z)); TG(24:0/18:0/18:1(11Z)); TG(24:0/18:0/18:1(9Z)); TG(24:0/18:0/20:1(11Z)); TG(24:0/18:0/20:3(5Z,8Z,11Z)); TG(24:0/18:0/22:1(13Z)); TG(24:0/18:0/24:1(15Z)); TG(24:0/18:0/18:2(9Z,12Z)); TG(24:0/18:0/18:3(6Z,9Z,12Z)); TG(24:0/18:0/20:2n6); TG(24:0/18:0/20:3n6); TG(24:0/18:0/20:4(5Z,8Z,11Z,14Z)); TG(24:0/18:0/22:2(13Z,16Z)); TG(24:0/18:0/22:4(7Z,10Z,13Z,16Z)); TG(24:0/18:0/22:5(4Z,7Z,10Z,13Z,16Z)); TG(24:0/18:0/18:3(9Z,12Z,15Z)); TG(24:0/18:0/18:4(6Z,9Z,12Z,15Z)); TG(24:0/18:0/20:4(8Z,11Z,14Z,17Z)); TG(24:0/18:0/20:5(5Z,8Z,11Z,14Z,17Z)); TG(24:0/18:0/22:5(7Z,10Z,13Z,16Z,19Z)); TG(24:0/18:0/22:6(4Z,7Z,10Z,13Z,16Z,19Z)); TG(24:0/18:0/O-18:0); TG(24:0/20:0/24:0); TG(24:0/20:0/14:1(9Z)); TG(24:0/20:0/16:1(9Z)); TG(24:0/20:0/18:1(11Z)); TG(24:0/20:0/18:1(9Z)); TG(24:0/20:0/20:1(11Z)); TG(24:0/20:0/20:3(5Z,8Z,11Z)); TG(24:0/20:0/22:1(13Z)); TG(24:0/20:0/24:1(15Z)); TG(24:0/20:0/18:2(9Z,12Z)); TG(24:0/20:0/18:3(6Z,9Z,12Z)); TG(24:0/20:0/20:2n6); TG(24:0/20:0/20:3n6); TG(24:0/20:0/20:4(5Z,8Z,11Z,14Z)); TG(24:0/20:0/22:2(13Z,16Z)); TG(24:0/20:0/22:4(7Z,10Z,13Z,16Z)); TG(24:0/20:0/22:5(4Z,7Z,10Z,13Z,16Z)); TG(24:0/20:0/18:3(9Z,12Z,15Z)); TG(24:0/20:0/18:4(6Z,9Z,12Z,15Z)); TG(24:0/20:0/20:4(8Z,11Z,14Z,17Z)); TG(24:0/20:0/20:5(5Z,8Z,11Z,14Z,17Z)); TG(24:0/20:0/22:5(7Z,10Z,13Z,16Z,19Z)); TG(24:0/20:0/22:6(4Z,7Z,10Z,13Z,16Z,19Z)); TG(24:0/20:0/O-18:0); TG(24:0/22:0/24:0); TG(24:0/22:0/14:1(9Z)); TG(24:0/22:0/16:1(9Z)); TG(24:0/22:0/18:1(11Z)); TG(24:0/22:0/18:1(9Z)); TG(24:0/22:0/20:1(11Z)); TG(24:0/22:0/20:3(5Z,8Z,11Z)); TG(24:0/22:0/22:1(13Z)); TG(24:0/22:0/24:1(15Z)); TG(24:0/22:0/18:2(9Z,12Z)); TG(24:0/22:0/18:3(6Z,9Z,12Z)); TG(24:0/22:0/20:2n6); TG(24:0/22:0/20:3n6); TG(24:0/22:0/20:4(5Z,8Z,11Z,14Z)); TG(24:0/22:0/22:2(13Z,16Z)); TG(24:0/22:0/22:4(7Z,10Z,13Z,16Z)); TG(24:0/22:0/22:5(4Z,7Z,10Z,13Z,16Z)); TG(24:0/22:0/18:3(9Z,12Z,15Z)); TG(24:0/22:0/18:4(6Z,9Z,12Z,15Z)); TG(24:0/22:0/20:4(8Z,11Z,14Z,17Z)); TG(24:0/22:0/20:5(5Z,8Z,11Z,14Z,17Z)); TG(24:0/22:0/22:5(7Z,10Z,13Z,16Z,19Z)); TG(24:0/22:0/22:6(4Z,7Z,10Z,13Z,16Z,19Z)); TG(24:0/22:0/O-18:0); TG(24:0/24:0/24:0); TG(24:0/24:0/14:1(9Z)); TG(24:0/24:0/16:1(9Z)); TG(24:0/24:0/18:1(11Z)); TG(24:0/24:0/18:1(9Z)); TG(24:0/24:0/20:1(11Z)); TG(24:0/24:0/20:3(5Z,8Z,11Z)); TG(24:0/24:0/22:1(13Z)); TG(24:0/24:0/24:1(15Z)); TG(24:0/24:0/18:2(9Z,12Z)); TG(24:0/24:0/18:3(6Z,9Z,12Z)); TG(24:0/24:0/20:2n6); TG(24:0/24:0/20:3n6); TG(24:0/24:0/20:4(5Z,8Z,11Z,14Z)); TG(24:0/24:0/22:2(13Z,16Z)); TG(24:0/24:0/22:4(7Z,10Z,13Z,16Z)); TG(24:0/24:0/22:5(4Z,7Z,10Z,13Z,16Z)); TG(24:0/24:0/18:3(9Z,12Z,15Z)); TG(24:0/24:0/18:4(6Z,9Z,12Z,15Z)); TG(24:0/24:0/20:4(8Z,11Z,14Z,17Z)); TG(24:0/24:0/20:5(5Z,8Z,11Z,14Z,17Z)); TG(24:0/24:0/22:5(7Z,10Z,13Z,16Z,19Z)); TG(24:0/24:0/22:6(4Z,7Z,10Z,13Z,16Z,19Z)); TG(24:0/24:0/O-18:0); TG(24:0/14:1(9Z)/24:0); TG(24:0/14:1(9Z)/14:1(9Z)); TG(24:0/14:1(9Z)/16:1(9Z)); TG(24:0/14:1(9Z)/18:1(11Z)); TG(24:0/14:1(9Z)/18:1(9Z)); TG(24:0/14:1(9Z)/20:1(11Z)); TG(24:0/14:1(9Z)/20:3(5Z,8Z,11Z)); TG(24:0/14:1(9Z)/22:1(13Z)); TG(24:0/14:1(9Z)/24:1(15Z)); TG(24:0/14:1(9Z)/18:2(9Z,12Z)); TG(24:0/14:1(9Z)/18:3(6Z,9Z,12Z)); TG(24:0/14:1(9Z)/20:2n6); TG(24:0/14:1(9Z)/20:3n6); TG(24:0/14:1(9Z)/20:4(5Z,8Z,11Z,14Z)); TG(24:0/14:1(9Z)/22:2(13Z,16Z)); TG(24:0/14:1(9Z)/22:4(7Z,10Z,13Z,16Z)); TG(24:0/14:1(9Z)/22:5(4Z,7Z,10Z,13Z,16Z)); TG(24:0/14:1(9Z)/18:3(9Z,12Z,15Z)); TG(24:0/14:1(9Z)/18:4(6Z,9Z,12Z,15Z)); TG(24:0/14:1(9Z)/20:4(8Z,11Z,14Z,17Z)); TG(24:0/14:1(9Z)/20:5(5Z,8Z,11Z,14Z,17Z)); TG(24:0/14:1(9Z)/22:5(7Z,10Z,13Z,16Z,19Z)); TG(24:0/14:1(9Z)/22:6(4Z,7Z,10Z,13Z,16Z,19Z)); TG(24:0/14:1(9Z)/O-18:0); TG(24:0/16:1(9Z)/24:0); TG(24:0/16:1(9Z)/14:1(9Z)); TG(24:0/16:1(9Z)/16:1(9Z)); TG(24:0/16:1(9Z)/18:1(11Z)); TG(24:0/16:1(9Z)/18:1(9Z)); TG(24:0/16:1(9Z)/20:1(11Z)); TG(24:0/16:1(9Z)/20:3(5Z,8Z,11Z)); TG(24:0/16:1(9Z)/22:1(13Z)); TG(24:0/16:1(9Z)/24:1(15Z)); TG(24:0/16:1(9Z)/18:2(9Z,12Z)); TG(24:0/16:1(9Z)/18:3(6Z,9Z,12Z)); TG(24:0/16:1(9Z)/20:2n6); TG(24:0/16:1(9Z)/20:3n6); TG(24:0/16:1(9Z)/20:4(5Z,8Z,11Z,14Z)); TG(24:0/16:1(9Z)/22:2(13Z,16Z)); TG(24:0/16:1(9Z)/22:4(7Z,10Z,13Z,16Z)); TG(24:0/16:1(9Z)/22:5(4Z,7Z,10Z,13Z,16Z)); TG(24:0/16:1(9Z)/18:3(9Z,12Z,15Z)); TG(24:0/16:1(9Z)/18:4(6Z,9Z,12Z,15Z)); TG(24:0/16:1(9Z)/20:4(8Z,11Z,14Z,17Z)); TG(24:0/16:1(9Z)/20:5(5Z,8Z,11Z,14Z,17Z)); TG(24:0/16:1(9Z)/22:5(7Z,10Z,13Z,16Z,19Z)); TG(24:0/16:1(9Z)/22:6(4Z,7Z,10Z,13Z,16Z,19Z)); TG(24:0/16:1(9Z)/O-18:0); TG(24:0/18:1(11Z)/24:0); TG(24:0/18:1(11Z)/14:1(9Z)); TG(24:0/18:1(11Z)/16:1(9Z)); TG(24:0/18:1(11Z)/18:1(11Z)); TG(24:0/18:1(11Z)/18:1(9Z)); TG(24:0/18:1(11Z)/20:1(11Z)); TG(24:0/18:1(11Z)/20:3(5Z,8Z,11Z)); TG(24:0/18:1(11Z)/22:1(13Z)); TG(24:0/18:1(11Z)/24:1(15Z)); TG(24:0/18:1(11Z)/18:2(9Z,12Z)); TG(24:0/18:1(11Z)/18:3(6Z,9Z,12Z)); TG(24:0/18:1(11Z)/20:2n6); TG(24:0/18:1(11Z)/20:3n6); TG(24:0/18:1(11Z)/20:4(5Z,8Z,11Z,14Z)); TG(24:0/18:1(11Z)/22:2(13Z,16Z)); TG(24:0/18:1(11Z)/22:4(7Z,10Z,13Z,16Z)); TG(24:0/18:1(11Z)/22:5(4Z,7Z,10Z,13Z,16Z)); TG(24:0/18:1(11Z)/18:3(9Z,12Z,15Z)); TG(24:0/18:1(11Z)/18:4(6Z,9Z,12Z,15Z)); TG(24:0/18:1(11Z)/20:4(8Z,11Z,14Z,17Z)); TG(24:0/18:1(11Z)/20:5(5Z,8Z,11Z,14Z,17Z)); TG(24:0/18:1(11Z)/22:5(7Z,10Z,13Z,16Z,19Z)); TG(24:0/18:1(11Z)/22:6(4Z,7Z,10Z,13Z,16Z,19Z)); TG(24:0/18:1(11Z)/O-18:0); TG(24:0/18:1(9Z)/24:0); TG(24:0/18:1(9Z)/14:1(9Z)); TG(24:0/18:1(9Z)/16:1(9Z)); TG(24:0/18:1(9Z)/18:1(11Z)); TG(24:0/18:1(9Z)/18:1(9Z)); TG(24:0/18:1(9Z)/20:1(11Z)); TG(24:0/18:1(9Z)/20:3(5Z,8Z,11Z)); TG(24:0/18:1(9Z)/22:1(13Z)); TG(24:0/18:1(9Z)/24:1(15Z)); TG(24:0/18:1(9Z)/18:2(9Z,12Z)); TG(24:0/18:1(9Z)/18:3(6Z,9Z,12Z)); TG(24:0/18:1(9Z)/20:2n6); TG(24:0/18:1(9Z)/20:3n6); TG(24:0/18:1(9Z)/20:4(5Z,8Z,11Z,14Z)); TG(24:0/18:1(9Z)/22:2(13Z,16Z)); TG(24:0/18:1(9Z)/22:4(7Z,10Z,13Z,16Z)); TG(24:0/18:1(9Z)/22:5(4Z,7Z,10Z,13Z,16Z)); TG(24:0/18:1(9Z)/18:3(9Z,12Z,15Z)); TG(24:0/18:1(9Z)/18:4(6Z,9Z,12Z,15Z)); TG(24:0/18:1(9Z)/20:4(8Z,11Z,14Z,17Z)); TG(24:0/18:1(9Z)/20:5(5Z,8Z,11Z,14Z,17Z)); TG(24:0/18:1(9Z)/22:5(7Z,10Z,13Z,16Z,19Z)); TG(24:0/18:1(9Z)/22:6(4Z,7Z,10Z,13Z,16Z,19Z)); TG(24:0/18:1(9Z)/O-18:0); TG(24:0/20:1(11Z)/24:0); TG(24:0/20:1(11Z)/14:1(9Z)); TG(24:0/20:1(11Z)/16:1(9Z)); TG(24:0/20:1(11Z)/18:1(11Z)); TG(24:0/20:1(11Z)/18:1(9Z)); TG(24:0/20:1(11Z)/20:1(11Z)); TG(24:0/20:1(11Z)/20:3(5Z,8Z,11Z)); TG(24:0/20:1(11Z)/22:1(13Z)); TG(24:0/20:1(11Z)/24:1(15Z)); TG(24:0/20:1(11Z)/18:2(9Z,12Z)); TG(24:0/20:1(11Z)/18:3(6Z,9Z,12Z)); TG(24:0/20:1(11Z)/20:2n6); TG(24:0/20:1(11Z)/20:3n6); TG(24:0/20:1(11Z)/20:4(5Z,8Z,11Z,14Z)); TG(24:0/20:1(11Z)/22:2(13Z,16Z)); TG(24:0/20:1(11Z)/22:4(7Z,10Z,13Z,16Z)); TG(24:0/20:1(11Z)/22:5(4Z,7Z,10Z,13Z,16Z)); TG(24:0/20:1(11Z)/18:3(9Z,12Z,15Z)); TG(24:0/20:1(11Z)/18:4(6Z,9Z,12Z,15Z)); TG(24:0/20:1(11Z)/20:4(8Z,11Z,14Z,17Z)); TG(24:0/20:1(11Z)/20:5(5Z,8Z,11Z,14Z,17Z)); TG(24:0/20:1(11Z)/22:5(7Z,10Z,13Z,16Z,19Z)); TG(24:0/20:1(11Z)/22:6(4Z,7Z,10Z,13Z,16Z,19Z)); TG(24:0/20:1(11Z)/O-18:0); TG(24:0/20:3(5Z,8Z,11Z)/24:0); TG(24:0/20:3(5Z,8Z,11Z)/14:1(9Z)); TG(24:0/20:3(5Z,8Z,11Z)/16:1(9Z)); TG(24:0/20:3(5Z,8Z,11Z)/18:1(11Z)); TG(24:0/20:3(5Z,8Z,11Z)/18:1(9Z)); TG(24:0/20:3(5Z,8Z,11Z)/20:1(11Z)); TG(24:0/20:3(5Z,8Z,11Z)/20:3(5Z,8Z,11Z)); TG(24:0/20:3(5Z,8Z,11Z)/22:1(13Z)); TG(24:0/20:3(5Z,8Z,11Z)/24:1(15Z)); TG(24:0/20:3(5Z,8Z,11Z)/18:2(9Z,12Z)); TG(24:0/20:3(5Z,8Z,11Z)/18:3(6Z,9Z,12Z)); TG(24:0/20:3(5Z,8Z,11Z)/20:2n6); TG(24:0/20:3(5Z,8Z,11Z)/20:3n6); TG(24:0/20:3(5Z,8Z,11Z)/20:4(5Z,8Z,11Z,14Z)); TG(24:0/20:3(5Z,8Z,11Z)/22:2(13Z,16Z)); TG(24:0/20:3(5Z,8Z,11Z)/22:4(7Z,10Z,13Z,16Z)); TG(24:0/20:3(5Z,8Z,11Z)/22:5(4Z,7Z,10Z,13Z,16Z)); TG(24:0/20:3(5Z,8Z,11Z)/18:3(9Z,12Z,15Z)); TG(24:0/20:3(5Z,8Z,11Z)/18:4(6Z,9Z,12Z,15Z)); TG(24:0/20:3(5Z,8Z,11Z)/20:4(8Z,11Z,14Z,17Z)); TG(24:0/20:3(5Z,8Z,11Z)/20:5(5Z,8Z,11Z,14Z,17Z)); TG(24:0/20:3(5Z,8Z,11Z)/22:5(7Z,10Z,13Z,16Z,19Z)); TG(24:0/20:3(5Z,8Z,11Z)/22:6(4Z,7Z,10Z,13Z,16Z,19Z)); TG(24:0/20:3(5Z,8Z,11Z)/O-18:0); TG(24:0/22:1(13Z)/24:0); TG(24:0/22:1(13Z)/14:1(9Z)); TG(24:0/22:1(13Z)/16:1(9Z)); TG(24:0/22:1(13Z)/18:1(11Z)); TG(24:0/22:1(13Z)/18:1(9Z)); TG(24:0/22:1(13Z)/20:1(11Z)); TG(24:0/22:1(13Z)/20:3(5Z,8Z,11Z)); TG(24:0/22:1(13Z)/22:1(13Z)); TG(24:0/22:1(13Z)/24:1(15Z)); TG(24:0/22:1(13Z)/18:2(9Z,12Z)); TG(24:0/22:1(13Z)/18:3(6Z,9Z,12Z)); TG(24:0/22:1(13Z)/20:2n6); TG(24:0/22:1(13Z)/20:3n6); TG(24:0/22:1(13Z)/20:4(5Z,8Z,11Z,14Z)); TG(24:0/22:1(13Z)/22:2(13Z,16Z)); TG(24:0/22:1(13Z)/22:4(7Z,10Z,13Z,16Z)); TG(24:0/22:1(13Z)/22:5(4Z,7Z,10Z,13Z,16Z)); TG(24:0/22:1(13Z)/18:3(9Z,12Z,15Z)); TG(24:0/22:1(13Z)/18:4(6Z,9Z,12Z,15Z)); TG(24:0/22:1(13Z)/20:4(8Z,11Z,14Z,17Z)); TG(24:0/22:1(13Z)/20:5(5Z,8Z,11Z,14Z,17Z)); TG(24:0/22:1(13Z)/22:5(7Z,10Z,13Z,16Z,19Z)); TG(24:0/22:1(13Z)/22:6(4Z,7Z,10Z,13Z,16Z,19Z)); TG(24:0/22:1(13Z)/O-18:0); TG(24:0/24:1(15Z)/24:0); TG(24:0/24:1(15Z)/14:1(9Z)); TG(24:0/24:1(15Z)/16:1(9Z)); TG(24:0/24:1(15Z)/18:1(11Z)); TG(24:0/24:1(15Z)/18:1(9Z)); TG(24:0/24:1(15Z)/20:1(11Z)); TG(24:0/24:1(15Z)/20:3(5Z,8Z,11Z)); TG(24:0/24:1(15Z)/22:1(13Z)); TG(24:0/24:1(15Z)/24:1(15Z)); TG(24:0/24:1(15Z)/18:2(9Z,12Z)); TG(24:0/24:1(15Z)/18:3(6Z,9Z,12Z)); TG(24:0/24:1(15Z)/20:2n6); TG(24:0/24:1(15Z)/20:3n6); TG(24:0/24:1(15Z)/20:4(5Z,8Z,11Z,14Z)); TG(24:0/24:1(15Z)/22:2(13Z,16Z)); TG(24:0/24:1(15Z)/22:4(7Z,10Z,13Z,16Z)); TG(24:0/24:1(15Z)/22:5(4Z,7Z,10Z,13Z,16Z)); TG(24:0/24:1(15Z)/18:3(9Z,12Z,15Z)); TG(24:0/24:1(15Z)/18:4(6Z,9Z,12Z,15Z)); TG(24:0/24:1(15Z)/20:4(8Z,11Z,14Z,17Z)); TG(24:0/24:1(15Z)/20:5(5Z,8Z,11Z,14Z,17Z)); TG(24:0/24:1(15Z)/22:5(7Z,10Z,13Z,16Z,19Z)); TG(24:0/24:1(15Z)/22:6(4Z,7Z,10Z,13Z,16Z,19Z)); TG(24:0/24:1(15Z)/O-18:0); TG(24:0/18:2(9Z,12Z)/24:0); TG(24:0/18:2(9Z,12Z)/14:1(9Z)); TG(24:0/18:2(9Z,12Z)/16:1(9Z)); TG(24:0/18:2(9Z,12Z)/18:1(11Z)); TG(24:0/18:2(9Z,12Z)/18:1(9Z)); TG(24:0/18:2(9Z,12Z)/20:1(11Z)); TG(24:0/18:2(9Z,12Z)/20:3(5Z,8Z,11Z)); TG(24:0/18:2(9Z,12Z)/22:1(13Z)); TG(24:0/18:2(9Z,12Z)/24:1(15Z)); TG(24:0/18:2(9Z,12Z)/18:2(9Z,12Z)); TG(24:0/18:2(9Z,12Z)/18:3(6Z,9Z,12Z)); TG(24:0/18:2(9Z,12Z)/20:2n6); TG(24:0/18:2(9Z,12Z)/20:3n6); TG(24:0/18:2(9Z,12Z)/20:4(5Z,8Z,11Z,14Z)); TG(24:0/18:2(9Z,12Z)/22:2(13Z,16Z)); TG(24:0/18:2(9Z,12Z)/22:4(7Z,10Z,13Z,16Z)); TG(24:0/18:2(9Z,12Z)/22:5(4Z,7Z,10Z,13Z,16Z)); TG(24:0/18:2(9Z,12Z)/18:3(9Z,12Z,15Z)); TG(24:0/18:2(9Z,12Z)/18:4(6Z,9Z,12Z,15Z)); TG(24:0/18:2(9Z,12Z)/20:4(8Z,11Z,14Z,17Z)); TG(24:0/18:2(9Z,12Z)/20:5(5Z,8Z,11Z,14Z,17Z)); TG(24:0/18:2(9Z,12Z)/22:5(7Z,10Z,13Z,16Z,19Z)); TG(24:0/18:2(9Z,12Z)/22:6(4Z,7Z,10Z,13Z,16Z,19Z)); TG(24:0/18:2(9Z,12Z)/O-18:0); TG(24:0/18:3(6Z,9Z,12Z)/24:0); TG(24:0/18:3(6Z,9Z,12Z)/14:1(9Z)); TG(24:0/18:3(6Z,9Z,12Z)/16:1(9Z)); TG(24:0/18:3(6Z,9Z,12Z)/18:1(11Z)); TG(24:0/18:3(6Z,9Z,12Z)/18:1(9Z)); TG(24:0/18:3(6Z,9Z,12Z)/20:1(11Z)); TG(24:0/18:3(6Z,9Z,12Z)/20:3(5Z,8Z,11Z)); TG(24:0/18:3(6Z,9Z,12Z)/22:1(13Z)); TG(24:0/18:3(6Z,9Z,12Z)/24:1(15Z)); TG(24:0/18:3(6Z,9Z,12Z)/18:2(9Z,12Z)); TG(24:0/18:3(6Z,9Z,12Z)/18:3(6Z,9Z,12Z)); TG(24:0/18:3(6Z,9Z,12Z)/20:2n6); TG(24:0/18:3(6Z,9Z,12Z)/20:3n6); TG(24:0/18:3(6Z,9Z,12Z)/20:4(5Z,8Z,11Z,14Z)); TG(24:0/18:3(6Z,9Z,12Z)/22:2(13Z,16Z)); TG(24:0/18:3(6Z,9Z,12Z)/22:4(7Z,10Z,13Z,16Z)); TG(24:0/18:3(6Z,9Z,12Z)/22:5(4Z,7Z,10Z,13Z,16Z)); TG(24:0/18:3(6Z,9Z,12Z)/18:3(9Z,12Z,15Z)); TG(24:0/18:3(6Z,9Z,12Z)/18:4(6Z,9Z,12Z,15Z)); TG(24:0/18:3(6Z,9Z,12Z)/20:4(8Z,11Z,14Z,17Z)); TG(24:0/18:3(6Z,9Z,12Z)/20:5(5Z,8Z,11Z,14Z,17Z)); TG(24:0/18:3(6Z,9Z,12Z)/22:5(7Z,10Z,13Z,16Z,19Z)); TG(24:0/18:3(6Z,9Z,12Z)/22:6(4Z,7Z,10Z,13Z,16Z,19Z)); TG(24:0/18:3(6Z,9Z,12Z)/O-18:0); TG(24:0/20:2n6/24:0); TG(24:0/20:2n6/14:1(9Z)); TG(24:0/20:2n6/16:1(9Z)); TG(24:0/20:2n6/18:1(11Z)); TG(24:0/20:2n6/18:1(9Z)); TG(24:0/20:2n6/20:1(11Z)); TG(24:0/20:2n6/20:3(5Z,8Z,11Z)); TG(24:0/20:2n6/22:1(13Z)); TG(24:0/20:2n6/24:1(15Z)); TG(24:0/20:2n6/18:2(9Z,12Z)); TG(24:0/20:2n6/18:3(6Z,9Z,12Z)); TG(24:0/20:2n6/20:2n6); TG(24:0/20:2n6/20:3n6); TG(24:0/20:2n6/20:4(5Z,8Z,11Z,14Z))

Protein: Hormone-sensitive lipase (gene LIPE, UniProt Q05469, HMDBP00531, locus 19q13.2); also called HSL (part 10 of 28)